D-Amino acid metabolism - Corynebacterium pseudotuberculosis Cp162
KEGG pathway cou00470
Organism: Corynebacterium pseudotuberculosis Cp162 (Prokaryotes > Bacteria > Actinomycetota > Corynebacterium)
The steps and any description are KEGG's general ones. This genome's genes are matched to them by orthology.
Class: Metabolism > Metabolism of other amino acids

## Reactions
* L-Alanine <=> D-Alanine (R00401, EC 5.1.1.1). Catalysed by alanine racemase: CP162_02265.
* D-Alanine => D-Alanyl-D-alanine. ATP + 2 D-Alanine <=> ADP + Orthophosphate + D-Alanyl-D-alanine (R01150, EC 6.3.2.4). Catalysed by D-alanine-D-alanine ligase: CP162_06515.
* D-Glutamine => D-Glutamate. D-Glutamine + H2O <=> D-Glutamate + Ammonia (R01579, EC 3.5.1.2). Catalysed by phosphoribosylformylglycinamidine synthase subunit PurQ / glutaminase: purQ (CP162_08955).
* D-Glutamate => UDP-N-acetylmuramoyl-L-alanyl-D-glutamate. ATP + UDP-N-acetylmuramoyl-L-alanine + D-Glutamate <=> ADP + Orthophosphate + UDP-N-acetylmuramoyl-L-alanyl-D-glutamate (R02783, EC 6.3.2.9). Catalysed by UDP-N-acetylmuramoylalanine--D-glutamate ligase: CP162_04085.
* L-Glutamate <=> D-Glutamate (R00260, EC 5.1.1.3). Catalysed by glutamate racemase: CP162_08465.
* LL-2,6-Diaminoheptanedioate <=> meso-2,6-Diaminoheptanedioate (R02735, EC 5.1.1.7). Catalysed by diaminopimelate epimerase: CP162_04850.
* meso-2,6-Diaminoheptanedioate => L-Lysine. meso-2,6-Diaminoheptanedioate <=> L-Lysine + CO2 (R00451, EC 4.1.1.20). Catalysed by diaminopimelate decarboxylase: CP162_03145, lysA (CP162_06930).
